A KEGG organism pathway
Organism: Hymenobacter cellulosivorans (Prokaryotes > Bacteria > Bacteroidota > Hymenobacter)
Derived from the reference map by orthology, which does not show that the pathway is active here.
Only part of this genome's gene assignments is listed here.

Reactions
2-Hydroxymuconate semialdehyde => 2-Hydroxymuconate. 2-Hydroxymuconate semialdehyde + NAD+ + H2O <=> 2-Hydroxymuconate + NADH + H+ (R02762, EC 1.2.1.85). Catalysed by aminomuconate-semialdehyde/2-hydroxymuconate-6-semialdehyde dehydrogenase: MUN80_05830.
2-Hydroxy-5-methyl-cis,cis-muconic semialdehyde => 2-Hydroxy-5-methyl-cis,cis-muconate. 2-Hydroxy-5-methyl-cis,cis-muconic semialdehyde + NAD+ + H2O <=> 2-Hydroxy-5-methyl-cis,cis-muconate + NADH + H+ (R05353, EC 1.2.1.85). Catalysed by aminomuconate-semialdehyde/2-hydroxymuconate-6-semialdehyde dehydrogenase: MUN80_05830.
epsilon-Caprolactone => 6-Hydroxyhexanoic acid. epsilon-Caprolactone + H2O <=> 6-Hydroxyhexanoic acid (R03751, EC 3.1.1.17). Catalysed by gluconolactonase: MUN80_06200.

The pathway described above: Degradation of aromatic compounds - Hymenobacter cellulosivorans
KEGG pathway hcf01220
Class: Pathway map

Microorganisms are known to be capable of degrading diverse chemical substances including man-made chemicals in the environment that are mostly aromatic compounds. This diagram illustrates combination patterns of reaction modules for biodegradation of aromatic compounds, consisting of three main types of ring dihydroxylation modules, followed by meta- or ortho-cleavage modules, together with an optional preprocessing module for converting methyl group to carboxyl group on the aromatic ring.
